flavin biosynthesis I (bacteria and plants) in an organism or community that the file does not name
Subsystem of Generated by homology with MetaCyc database (JunGeng/Microbiota-D3), a genome-scale metabolic model of an organism or community that the file does not name. It holds 3 reactions and 2 genes.

reaction | equation | compartment | EC | gene rule | PMID
5-amino-6-(5-phospho-D-ribitylamino)uracil phosphatase | 5-amino-6-(5-phospho-D-ribitylamino)uracil + H2O -> 5-amino-6-(D-ribitylamino)uracil + phosphate | system | 3.1.3.104 | WP_011375040.1 | -
riboflavin kinase | ATP + riboflavin -> ADP + FMN + H+ | system | 2.7.1.26 | WP_056947984.1 | -
FAD synthetase;FMN adenylyltransferase | ATP + FMN + H+ -> FAD + diphosphate | system | 2.7.7.2 | WP_056947984.1 | -